Lysine metabolism in Salmonella enterica subsp enterica serovar Agona str 40 E 08
Subsystem of AGORA2 Salmonella enterica subsp enterica serovar Agona str 40 E 08, a genome-scale metabolic model of Salmonella enterica subsp enterica serovar Agona str 40 E 08, version 2.01. It holds 22 reactions and 24 genes.

- 2-oxoadipate(2-) + CoA + NAD+ -> CO2 + glutaryl-CoA(5-) + NADH in the cytosol. 2-oxodipate:lipoamide 2-oxidoreductase(decarboxylating and acceptor-succinylating), encoded by WP_000972961.1.
- N2-Acetyl-L-aminoadipyl-delta-phosphate + NADPH -> N2-Acetyl-L-aminoadipate semialdehyde + NADP+ + phosphate in the cytosol. Lysine biosynthesis AAA pathway 2/AcetylCoA to Lysine, encoded by WP_000799940.1 or SA40A_RS16310 or WP_001289141.1.
- H2O + Lysopine + NADP+ <-> H+ + L-lysine + NADPH + Pyruvate in the cytosol. N2-(D-1-carboxylethyl)-L-lysine:NADP+ oxidoreductase (L-lysine-forming), encoded by SA40A_RS10590 or WP_000412193.1.
- L-lysine <-> (3S)-3,6-Diaminohexanoate in the cytosol. Lysine 2,3-aminomutase (EC 5.4.3.2), encoded by SA40A_RS14235.
- H+ + L-lysine -> 1,5-Diaminopentane + CO2 in the cytosol. lysine decarboxylase (EC 4.1.1.18), encoded by (WP_000978690.1 or WP_001278580.1) or SA40A_RS20560 or SA40A_RS27915.
- 1,5-Diaminopentane + 2-Oxoglutarate -> L-glutamate + H2O + H+ + Piperideine in the cytosol. Cadaverine aminotranferase, no gene assigned.
- 5-Aminopentanoate + 2-Oxoglutarate <-> L-glutamate + 5-Oxopentanoate in the cytosol. 5-aminopentanoate:2-oxoglutarate aminotransferase (EC 2.6.1.48), no gene assigned.
- 2-Oxoglutarate + N-Succinyl-LL-2,6-diaminoheptanedioate <-> L-glutamate + N-Succinyl-2-L-amino-6-oxoheptanedioate in the cytosol. succinyldiaminopimelate transaminase (EC 2.6.1.17), encoded by 1265622.3.3919_8.peg.
- H2O + NAD+ + 5-Oxopentanoate <-> Glutarate + 2 H+ + NADH in the cytosol. glutarate-semialdehyde:NAD+ oxidoreductase (EC 1.2.1.20), no gene assigned.
- ATP + CoA + Glutarate -> ADP + glutaryl-CoA(5-) + phosphate in the cytosol. glutaryl-CoA synthetase (EC 6.2.1.6), no gene assigned.
- 2 H2O + NAD+ + Piperideine -> 5-Aminopentanoate + H+ + NADH in the cytosol. Piperideine dehydrogenase (EC 1.5.1), no gene assigned.
- L-lysine <-> D-lysine in the cytosol. Lysine racemase, encoded by SA40A_RS25555 or SA40A_RS09725.
- D-lysine <-> 2,5-Diaminohexanoate in the cytosol. D-2,6-Diaminohexanoic acid 5,6-aminomutase, encoded by WP_000045270.1.
- L-Aspartate 4-semialdehyde + Pyruvate <-> 4-hydroxy-tetrahydrodipicolinate + H2O + H+ in the cytosol. 4-hydroxy-tetrahydrodipicolinate synthase, encoded by 1265622.3.2910.peg.
- 4-hydroxy-tetrahydrodipicolinate + H+ + NADH <-> H2O + NAD+ + 2,3,4,5-Tetrahydrodipicolinate in the cytosol. 4-hydroxy-tetrahydrodipicolinate reductase, encoded by 1265622.3.3259.peg.
- H2O + Succinyl-CoA + 2,3,4,5-Tetrahydrodipicolinate -> CoA + N-Succinyl-2-L-amino-6-oxoheptanedioate in the cytosol. tetrahydrodipicolinate succinylase (EC 2.3.1.117), encoded by 1265622.3.4674.peg.
- H2O + N6-Acetyl-LL-2,6-diaminoheptanedioate <-> LL-2,6-Diaminoheptanedioate + Acetate in the cytosol. N-acetyl-L,L-diaminopimelate deacetylase (EC 3.5.1.47), encoded by 1265622.3.4170_17.peg.
- LL-2,6-Diaminoheptanedioate <-> meso-2,6-Diaminoheptanedioate in the cytosol. diaminopimelate epimerase (EC 5.1.1.7), encoded by SA40A_RS25725 or WP_006499198.1.
- meso-2,6-Diaminoheptanedioate + H+ -> CO2 + L-lysine in the cytosol. diaminopimelate decarboxylase (EC 4.1.1.20), encoded by 1265622.3.3615_21.peg.
- S-Adenosyl-L-methionine + Peptidyl-L-lysine -> Protein N6-Methyl-L-Lysine + S-Adenosyl-L-homocysteine in the cytosol. HMR 6975 (EC 2.1.1.43), encoded by SA40A_RS20825.
- Protein N6-Methyl-L-Lysine + S-Adenosyl-L-methionine -> Protein N6,N6-dimethyl-L-lysine + S-Adenosyl-L-homocysteine in the cytosol. S-Adenosyl-L-Methionine:Cytochrome-C-L-Lysine N6-Methyltransferase (EC 2.1.1.43), encoded by SA40A_RS20825.
- H2O + N-Succinyl-LL-2,6-diaminoheptanedioate -> LL-2,6-Diaminoheptanedioate + Succinate in the cytosol. succinyl-diaminopimelate desuccinylase (EC 3.5.1.18), encoded by 1265622.3.2904.peg.